Path2Models BMID000000140405: Retinol metabolism
Organism: Rickettsia bellii (strain RML369-C)
1 reaction and 1 gene.
The model assigns no subsystems; reactions are grouped by the KEGG pathway of their KEGG reaction, so a group may be only a fragment of its pathway. Arrows are two-way because the pipeline did not curate directions.

- H2O + all-trans-retinyl palmitate <-> H(+) + palmitate + all-trans-retinol in the intracellular. retinyl-palmitate palmitohydrolase (EC 3.1.1.-, 3.1.1.1, 3.1.1.13, 3.1.1.21, 3.1.1.3, 3.1.1.64), encoded by MetaCyc_GJCY_1345_MONOMER.